AGORA2 Escherichia coli EC4421: Vitamin B2 metabolism
Organism: Escherichia coli EC4421
15 reactions and 20 genes.

1. 3,4-Dihydroxy-2-butanone-4-phosphate synthase, EC 4.1.99.12
   D-ribulose 5-phosphate(2-) → 3,4-dihydroxy-2-butanone 4-phosphate + Formate + H+  (cytosol)
   Genes: 1005527.3.3684_6.peg

2. riboflavin synthase, EC 2.5.1.9
   4-(1-D-Ribitylamino)-5-aminouracil + 3,4-dihydroxy-2-butanone 4-phosphate → 6,7-Dimethyl-8-(1-D-ribityl)lumazine + 2 H2O + phosphate  (cytosol)
   Genes: 1005527.3.440_8.peg

3. riboflavin synthase, EC 2.5.1.9
   2 6,7-Dimethyl-8-(1-D-ribityl)lumazine → 4-(1-D-Ribitylamino)-5-aminouracil + Riboflavin  (cytosol)
   Genes: 1005527.3.2112_10.peg

4. Riboflavin Kinase, EC 2.7.1.26
   ATP + Riboflavin → ADP + FMN + H+  (cytosol)
   Genes: 1005527.3.2_19_17.peg

5. Acid Phosphatase (FMN), EC 3.1.3.2
   FMN + H2O → phosphate + Riboflavin  (cytosol)
   Genes: WP_000985542.1 or WP_000114286.1

6. FMN Adenylyltransferase, EC 2.7.7.2
   ATP + FMN + H+ → FAD + Diphosphate  (cytosol)
   Genes: 1005527.3.2_19_17.peg

7. FMN reductase, EC 1.5.1.29
   FMN + H+ + NADH → Reduced FMN + NAD+  (cytosol)
   Genes: WP_001028088.1 or ECEC4421_RS19875

8. diaminohydroxyphosphoribosylaminopryrimidine deaminase (25drapp), EC 3.5.4.26
   2,5-Diamino-6-(ribosylamino)-4-(3H)-pyrimidinone 5-phosphate + H2O + H+ → 5-Amino-6-(5-phosphoribosylamino)uracil + Ammonium  (cytosol)
   Genes: 1005527.3.439_2_5.peg

9. 5-amino-6-(5-phosphoribosylamino)uracil reductase, EC 1.1.1.193
   5-Amino-6-(5-phosphoribosylamino)uracil + H+ + NADPH → 5-Amino-6-(5-phosphoribitylamino)uracil + NADP+  (cytosol)
   Genes: 1005527.3.439_2_5.peg

10. pyrimidine phosphatase, EC 3.1.3.-
   5-Amino-6-(5-phosphoribitylamino)uracil + H2O → 4-(1-D-Ribitylamino)-5-aminouracil + phosphate  (cytosol)
   Genes: WP_001302045.1

11. Ferroxidase, EC 1.16.3.1
   4 Fe2+ + 4 H+ + O2 → 4 Fe3+ + 2 H2O  (cytosol)
   Genes: ECEC4421_RS20510

12. GTP cyclohydrolase II, EC 3.5.4.25
   GTP + 3 H2O → 2,5-Diamino-6-hydroxy-4-(5-phosphoribosylamino)-pyrimidine + Formate + 2 H+ + Diphosphate  (cytosol)
   Genes: 1005527.3.1736.peg

13. diaminohydroxyphosphoribosylaminopyrimidine deaminase, EC 3.5.4.26
   2,5-Diamino-6-hydroxy-4-(5-phosphoribosylamino)-pyrimidine + H2O + H+ → 5-Amino-6-(5-phosphoribosylamino)uracil + Ammonium  (cytosol)
   Genes: (ECEC4421_RS22635 and ECEC4421_RS22635) or (ECEC4421_RS08110 or WP_010917852.1)

14. GTP diphosphokinase, EC 2.7.6.5
   ATP + GTP → AMP + Guanosine 3-diphosphate 5-triphosphate + H+  (cytosol)
   Genes: ECEC4421_RS08655 or ECEC4421_RS04370 or WP_000226815.1

15. 5-Nucleotidase (dTMP), EC 3.1.3.35, 3.1.3.5, 3.1.3.89
   H2O + NMN → phosphate + N-Ribosylnicotinamide  (cytosol)
   Genes: ECEC4421_RS22295 or ECEC4421_RS02155

Genes: WP_000985542.1, WP_000114286.1, 1005527.3.439_2_5.peg, 1005527.3.3684_6.peg, ECEC4421_RS22635, ECEC4421_RS08110, WP_010917852.1, ECEC4421_RS20510, 1005527.3.2_19_17.peg, WP_001028088.1, ECEC4421_RS19875, 1005527.3.1736.peg, ECEC4421_RS08655, ECEC4421_RS04370, WP_000226815.1, ECEC4421_RS22295, ECEC4421_RS02155, WP_001302045.1, 1005527.3.440_8.peg, 1005527.3.2112_10.peg